Alternate Carbon and Nitrogen source, Hydroxy proline metabolism in an organism or community that the file does not name
Subsystem of 11172 (SBRG/Pseudomonas_putida_GEMs), a genome-scale metabolic model of an organism or community that the file does not name. It holds 3 reactions and 3 genes.
The model file names no subsystems; reactions are grouped by the subsystem or pathway that their identifiers have in BiGG, VMH, KEGG or MetaCyc, so a group may be only a fragment of its pathway.

- Trans 4 Hydroxy L proline ⇌ Cis 4 Hydroxy D proline in the cytosol. 4 hydroxyproline epimerase (EC 5.1.1.8), encoded by PP_1258.
- Cis 4 Hydroxy D proline + 2 Ferricytochrome c → 1 pyrroline 4 hydroxy 2 carboxylate + 2 Ferrocytochrome c + H+ in the cytosol. cis 4 hydroxy D proline oxidase, encoded by PP_1255.
- 1 pyrroline 4 hydroxy 2 carboxylate + H2O + H+ → 2 5 Dioxopentanoate + Ammonium in the cytosol. 1 Pyrroline 4 hydroxy 2 carboxylate aminohydrolase decyclizing (EC 3.5.4.22), encoded by PP_1257.

Genes: PP_1255, PP_1258, PP_1257